1916227.0 (lanl/friendlyNets): Pyrimidine metabolism
Organism: Candidatus Gastranaerophilales bacterium HUM_14
27 reactions and 16 genes.
The model file names no subsystems; reactions are grouped by the subsystem or pathway that their identifiers have in BiGG, VMH, KEGG or MetaCyc, so a group may be only a fragment of its pathway.

1. ATP:dCDP phosphotransferase (rxn01673_c0), EC 2.7.4.6
   dCDP + ATP <-> ADP + dCTP  (cytosol)
   Genes: DAB09157.1

2. ATP:2'-deoxy-5-hydroxymethylcytidine-5'-diphosphate phosphotransferase (rxn00107_c0), EC 2.7.4.6
   2'-Deoxy-5-hydroxymethylcytidine-5'-diphosphate + ATP -> 2'-Deoxy-5-hydroxymethylcytidine-5'-triphosphate + ADP  (cytosol)
   Genes: DAB09157.1

3. 2'-Deoxycytidine 5'-monophosphate phosphohydrolase (rxn01218_c0), EC 3.1.3.-, 3.1.3.5
   dCMP + H2O -> Deoxycytidine + Phosphate  (cytosol)
   Genes: DAB05542.1 or DAB06494.1

4. Deoxycytidine aminohydrolase (rxn01800_c0), EC 3.5.4.14, 3.5.4.5
   H2O + H+ + Deoxycytidine -> NH3 + Deoxyuridine  (cytosol)
   Genes: DAB08033.1

5. ATP:deoxyuridine 5'-phosphotransferase (rxn01518_c0), EC 2.7.1.21
   Deoxyuridine + ATP -> dUMP + ADP + H+  (cytosol)
   Genes: DAB06334.1

6. ATP:dUMP phosphotransferase (rxn01517_c0), EC 2.7.4.4, 2.7.4.9
   ATP + H+ + dUMP <-> ADP + dUDP  (cytosol)
   Genes: DAB04977.1 or DAB04976.1 or DAB06025.1

7. ATP:dUDP phosphotransferase (rxn01678_c0), EC 2.7.4.6
   dUDP + ATP <-> dUTP + ADP  (cytosol)
   Genes: DAB09157.1

8. dUTP nucleotidohydrolase (rxn01519_c0), EC 3.6.1.19, 3.6.1.23
   H2O + dUTP -> PPi + 2 H+ + dUMP  (cytosol)
   Genes: DAB08847.1

9. 2'-Deoxyuridine 5'-monophosphate phosphohydrolase (rxn01521_c0), EC 3.1.3.5
   H2O + dUMP -> Phosphate + Deoxyuridine  (cytosol)
   Genes: DAB05542.1 or DAB06494.1

10. deoxyuridine:orthophosphate 2-deoxy-D-ribosyltransferase (rxn01799_c0), EC 2.4.2.1, 2.4.2.23, 2.4.2.3
   Phosphate + Deoxyuridine <-> Uracil + deoxyribose-1-phosphate  (cytosol)
   Genes: DAB06360.1

11. UMP:diphosphate phospho-alpha-D-ribosyltransferase (rxn00711_c0), EC 2.4.2.9
   Uracil + PRPP -> PPi + H+ + UMP  (cytosol)
   Genes: DAB09338.1

12. Uridine 5'-monophosphate phosphohydrolase (rxn00708_c0), EC 3.1.3.5
   H2O + UMP -> Uridine + Phosphate  (cytosol)
   Genes: DAB05542.1 or DAB06494.1

13. Uridine:phosphate alpha-D-ribosyltransferase (rxn01366_c0), EC 2.4.2.2, 2.4.2.3
   Phosphate + Uridine <-> Uracil + Ribose 1-phosphate  (cytosol)
   Genes: DAB07352.1

14. ATP:UMP phosphotransferase (rxn00119_c0), EC 2.7.4.14, 2.7.4.22, 2.7.4.4
   ATP + H+ + UMP <-> ADP + UDP  (cytosol)
   Genes: DAB08027.1

15. Cytidine-5'-monophosphate phosphohydrolase (rxn00363_c0), EC 3.1.3.5, 3.1.3.91
   H2O + CMP -> Cytidine + Phosphate  (cytosol)
   Genes: DAB05542.1 or DAB06494.1

16. Cytidine aminohydrolase (rxn01368_c0), EC 3.5.4.5
   H2O + H+ + Cytidine -> NH3 + Uridine  (cytosol)
   Genes: DAB08033.1

17. ATP:CDP phosphotransferase (rxn00409_c0), EC 2.7.4.6
   ATP + CDP <-> ADP + CTP  (cytosol)
   Genes: DAB09157.1

18. 2'-Deoxyuridine 5'-triphosphate:oxydized-thioredoxin 2'-oxidoreductase (rxn05235_c0), EC 1.17.4.2
   trdrd + CTP -> trdox + H2O + dCTP  (cytosol)
   Genes: DAB06912.1

19. NADPH:oxidized-thioredoxin oxidoreductase (rxn05289_c0), EC 1.6.4.5, 1.8.1.9
   NADPH + H+ + trdox <-> NADP + trdrd  (cytosol)
   Genes: DAB07425.1

20. 2'-Deoxyuridine 5'-triphosphate:oxydized-thioredoxin 2'-oxidoreductase (rxn05236_c0), EC 1.17.4.2
   UTP + trdrd -> H2O + dUTP + trdox  (cytosol)
   Genes: DAB06912.1

21. ATP:UDP phosphotransferase (rxn00117_c0), EC 2.7.4.6
   ATP + UDP <-> ADP + UTP  (cytosol)
   Genes: DAB09157.1

22. UTP:L-glutamine amido-ligase (ADP-forming) (rxn00412_c0), EC 6.3.4.2
   H2O + ATP + L-Glutamine + UTP -> ADP + Phosphate + L-Glutamate + CTP + 2 H+  (cytosol)
   Genes: DAB07449.1

23. UTP:ammonia ligase(ADP-forming) (rxn00410_c0), EC 6.3.4.2
   ATP + NH3 + UTP -> ADP + Phosphate + CTP + 2 H+  (cytosol)
   Genes: DAB07449.1

24. Thymidylate 5'-phosphohydrolase (rxn01145_c0), EC 3.1.3.35, 3.1.3.5
   dTMP + H2O -> Thymidine + Phosphate  (cytosol)
   Genes: DAB05542.1 or DAB06494.1

25. ATP:thymidine 5'-phosphotransferase (rxn01143_c0), EC 2.7.1.21
   ATP + Thymidine -> ADP + H+ + dTMP  (cytosol)
   Genes: DAB06334.1

26. ATP:dTMP phosphotransferase (rxn01513_c0), EC 2.7.4.12, 2.7.4.13, 2.7.4.9
   ATP + H+ + dTMP <-> ADP + dTDP  (cytosol)
   Genes: DAB04977.1 or DAB04976.1 or DAB06025.1

27. ATP:dTDP phosphotransferase (rxn01512_c0), EC 2.7.4.6
   ATP + dTDP <-> ADP + TTP  (cytosol)
   Genes: DAB09157.1

Genes: DAB09157.1, DAB05542.1, DAB06494.1, DAB06912.1, DAB06334.1, DAB09338.1, DAB07449.1, DAB07352.1, DAB04977.1, DAB04976.1, DAB06025.1, DAB08033.1, DAB08027.1, DAB06360.1, DAB08847.1, DAB07425.1